AGORA 1.03 Bifidobacterium longum longum JDM301: Nucleotide interconversion
Organism: Bifidobacterium longum longum JDM301
55 reactions and 22 genes.

- 2,3-cyclic UMP(1-) + H2O -> 3-UMP(2-) + H+ in the cytosol. 2,3-Cyclic UMP 3-nucleotidohydrolase, encoded by 759350.9.peg.1494.
- 2,3-Cyclic CMP + H2O -> 3-cmp + H+ in the cytosol. 2,3-Cyclic CMP 3-nucleotidohydrolase, encoded by 759350.9.peg.1494.
- 2,3-Cyclic AMP + H2O -> 3-AMP(2-) + H+ in the cytosol. 2,3-Cyclic AMP 3-nucleotidohydrolase, encoded by 759350.9.peg.1494.
- 2,3-Cyclic GMP + H2O -> 3-GMP + H+ in the cytosol. 2,3-Cyclic GMP 3-nucleotidohydrolase, encoded by 759350.9.peg.1494.
- AMP + ATP <-> 2 ADP in the cytosol. Adenylate Kinase (EC 2.7.4.3), encoded by 759350.9.peg.1785.
- AMP + GTP <-> ADP + GDP in the cytosol. Adentylate Kinase (GTP) (EC 2.7.4.10, 2.7.4.4), encoded by 759350.9.peg.1785.
- ATP -> 3,5-cyclic AMP(1-) + Diphosphate in the cytosol. Adenylate Cyclase (EC 4.6.1.1), encoded by 759350.9.peg.58.
- ADPribose + H2O -> AMP + 2 H+ + alpha-D-Ribose 5-phosphate in the cytosol. ADPribose Diphosphatase (EC 3.6.1.13), encoded by 759350.9.peg.746.
- L-aspartate(1-) + GTP + IMP -> N6-(1,2-Dicarboxyethyl)-AMP + GDP + 2 H+ + phosphate in the cytosol. Adenylosuccinate Synthase (EC 6.3.4.4), encoded by 759350.9.peg.94.
- H2O + adenosine 3,5-bismonophosphate(4-) -> AMP + phosphate in the cytosol. 3, 5-Bisphosphate Nucleotidase (EC 3.1.3.7, 3.1.3.97), no gene assigned.
- ATP + dGMP <-> ADP + dGDP in the cytosol. Deoxyguanylate Kinase (dGMP:ATP) (EC 2.7.4.12, 2.7.4.13, 2.7.4.8), encoded by 759350.9.peg.1447.
- AMP + dGTP <-> ADP + dGDP in the cytosol. adenylate kinase (dGTP), encoded by 759350.9.peg.1785.
- ATP + dGDP <-> ADP + dGTP in the cytosol. Nucleoside-Diphosphate Kinase (ATP:dGDP) (EC 2.7.4.6), no gene assigned.
- dGTP + H2O -> Deoxyguanosine + triphosphate(5-) in the cytosol. Nucleoside triphosphate tripolyhydrolase (EC 3.1.5.1), encoded by 759350.9.peg.563.
- AMP + triphosphate(5-) <-> ADP + Diphosphate in the cytosol. adenylate kinase (Inorganic triphosphate) (EC 2.7.4.3), encoded by 759350.9.peg.1785.
- H2O + IMP + NAD+ -> H+ + NADH + Xanthosine 5-phosphate in the cytosol. IMP Dehydrogenase (EC 1.1.1.205), encoded by 759350.9.peg.1137 or 759350.9.peg.1631.
- ATP + L-glutamine + H2O + Xanthosine 5-phosphate -> AMP + L-glutamate(1-) + GMP + 2 H+ + Diphosphate in the cytosol. GMP Synthase (EC 6.3.5.2), encoded by 759350.9.peg.384 or 759350.9.peg.788.
- ATP + GMP <-> ADP + GDP in the cytosol. Guanylate Kinase (GMP:ATP) (EC 2.7.4.8), encoded by 759350.9.peg.1447.
- dATP + GMP <-> dADP + GDP in the cytosol. guanylate kinase (GMPdATP) (EC 2.7.4.8), encoded by 759350.9.peg.1447.
- AMP + dATP <-> ADP + dADP in the cytosol. adenylate kinase (dATP), encoded by 759350.9.peg.1785.
- ATP + dADP <-> ADP + dATP in the cytosol. Nucleoside-Diphosphate Kinase (ATP:dADP) (EC 2.7.4.6), no gene assigned.
- ATP + dAMP(2-) <-> ADP + dADP in the cytosol. ATP:AMP Phosphotransferase Ec:2.7.4.11, encoded by 759350.9.peg.1785.
- GMP + H2O -> Guanosine + phosphate in the cytosol. 5-Nucleotidase (GMP) (EC 3.1.3.5), encoded by 759350.9.peg.1494 or 759350.9.peg.1505.
- Guanosine + H2O -> Guanine + D-ribose in the cytosol. Guanosine ribohydrolase (EC 3.2.2.1, 3.2.2.8), encoded by 759350.9.peg.1410 or 759350.9.peg.368.
- H2O + Xanthosine 5-phosphate -> phosphate + xanthosine in the cytosol. 5-Nucleotidase (XMP) (EC 3.1.3.5), encoded by 759350.9.peg.1494 or 759350.9.peg.1505.
- H2O + xanthosine -> D-ribose + Xanthine in the cytosol. Xanthosine hydrolase (EC 3.2.2.1), encoded by 759350.9.peg.1410 or 759350.9.peg.368.
- H2O + Inosine -> Hypoxanthine + D-ribose in the cytosol. Inosine hydrolase (EC 3.2.2.1, 3.2.2.2, 3.2.2.8), encoded by 759350.9.peg.1410 or 759350.9.peg.368.
- ATP + GDP <-> ADP + GTP in the cytosol. Nucleoside-Diphosphate Kinase (ATP:GDP) (EC 2.7.4.6), no gene assigned.
- ATP + UDP <-> ADP + UTP in the cytosol. Nucleoside-Diphosphate Kinase (ATP:UDP) (EC 2.7.4.6), no gene assigned.
- ATP + Ammonium + UTP -> ADP + CTP + 2 H+ + phosphate in the cytosol. CTP Synthase (NH3) (EC 6.3.4.2), encoded by 759350.9.peg.903.
- AMP + CTP <-> ADP + CDP in the cytosol. adenylate kinase (CTP), encoded by 759350.9.peg.1785.
- ATP + CDP <-> ADP + CTP in the cytosol. Nucleoside-Diphosphate Kinase (ATP:CDP) (EC 2.7.4.6), no gene assigned.
- CTP + Reduced thioredoxin -> dCTP + H2O + Oxidized thioredoxin in the cytosol. ribonucleoside-triphosphate reductase (CTP) (EC 1.17.4.2), encoded by 759350.9.peg.1599.
- AMP + dCTP <-> ADP + dCDP in the cytosol. adenylate kinase (dCTP), encoded by 759350.9.peg.1785.
- ATP + dCDP <-> ADP + dCTP in the cytosol. Nucleoside-Diphosphate Kinase (ATP:dCDP) (EC 2.7.4.6), no gene assigned.
- CDP + Reduced thioredoxin -> dCDP + H2O + Oxidized thioredoxin in the cytosol. Ribonucleoside-Diphosphate Reductase (CDP) (EC 1.17.4.1), encoded by 759350.9.peg.2078 and 759350.9.peg.2079 and 759350.9.peg.2077.
- Reduced thioredoxin + UTP -> dUTP + H2O + Oxidized thioredoxin in the cytosol. ribonucleoside-triphosphate reductase (UTP) (EC 1.17.4.2), encoded by 759350.9.peg.1599.
- AMP + dUTP <-> ADP + dUDP in the cytosol. adenylate kinase (dUTP), encoded by 759350.9.peg.1785.
- ATP + dUDP <-> ADP + dUTP in the cytosol. Nucleoside-Diphosphate Kinase (ATP:dUDP) (EC 2.7.4.6), no gene assigned.
- ATP + dUMP <-> ADP + dUDP in the cytosol. ATP:dUMP Phosphotransferase, encoded by 759350.9.peg.1131.
- AMP + UTP <-> ADP + UDP in the cytosol. Uridine triphosphate:AMP phosphotransferase, encoded by 759350.9.peg.1785.
- ATP + IDP(3-) <-> ADP + ITP(3-) in the cytosol. Nucleoside-Diphosphate Kinase (ATP:IDP) (EC 2.7.4.6), no gene assigned.
- dAMP(2-) + H2O -> 2-deoxyadenosine + phosphate in the cytosol. 5-Nucleotidase (dAMP) (EC 3.1.3.5, 3.1.3.89), encoded by 759350.9.peg.1494 or 759350.9.peg.1505.
- AMP + H2O -> Adenosine + phosphate in the cytosol. 5-Nucleotidase (AMP) (EC 3.1.3.5), encoded by 759350.9.peg.1494 or 759350.9.peg.1505.
- dGMP + H2O -> Deoxyguanosine + phosphate in the cytosol. 5-Nucleotidase (dGMP) (EC 3.1.3.5, 3.1.3.89), encoded by 759350.9.peg.1494 or 759350.9.peg.1505.
- ADP + Reduced thioredoxin -> dADP + H2O + Oxidized thioredoxin in the cytosol. Ribonucleoside-Diphosphate Reductase (ADP) (EC 1.17.4.1), encoded by 759350.9.peg.2078 and 759350.9.peg.2079 and 759350.9.peg.2077.
- GDP + Reduced thioredoxin -> dGDP + H2O + Oxidized thioredoxin in the cytosol. Ribonucleoside-Diphosphate Reductase (GDP) (EC 1.17.4.1), encoded by 759350.9.peg.2078 and 759350.9.peg.2079 and 759350.9.peg.2077.
- Reduced thioredoxin + UDP -> dUDP + H2O + Oxidized thioredoxin in the cytosol. Ribonucleoside-Diphosphate Reductase (UDP) (EC 1.17.4.1), encoded by 759350.9.peg.2078 and 759350.9.peg.2079 and 759350.9.peg.2077.
- ATP + Reduced thioredoxin -> dATP + H2O + Oxidized thioredoxin in the cytosol. ribonucleoside-triphosphate reductase (ATP) (EC 1.17.4.2), encoded by 759350.9.peg.1599.
- GTP + Reduced thioredoxin -> dGTP + H2O + Oxidized thioredoxin in the cytosol. ribonucleoside-triphosphate reductase (GTP) (EC 1.17.4.2), encoded by 759350.9.peg.1599.
- dUMP + 5,10-Methylenetetrahydrofolate -> 7,8-Dihydrofolate + dTMP in the cytosol. Thymidylate Synthase (EC 2.1.1.45), encoded by 759350.9.peg.1712.
- ATP + dTMP -> ADP + dTDP in the cytosol. DTMP Kinase (EC 2.7.4.12, 2.7.4.13, 2.7.4.9), encoded by 759350.9.peg.166.
- AMP + dTTP <-> ADP + dTDP in the cytosol. adenylate kinase (dTTP), encoded by 759350.9.peg.1785.
- ATP + dTDP <-> ADP + dTTP in the cytosol. Nucleoside-Diphosphate Kinase (ATP:dTDP) (EC 2.7.4.6), no gene assigned.
- ATP + UMP <-> ADP + UDP in the cytosol. UMP Kinase (EC 2.7.4.14, 2.7.4.22, 2.7.4.4), encoded by 759350.9.peg.1131.